425941.89 (emmamglass/ProbioticsAndWomensHealth): Glycerolipid metabolism
Organism: Hoylesella nanceiensis
5 reactions and 6 genes.
The model file names no subsystems; reactions are grouped by the subsystem or pathway that their identifiers have in BiGG, VMH, KEGG or MetaCyc, so a group may be only a fragment of its pathway.
The model names genes by KEGG entries, such as bvs:BARVI_10620. These are probably homologs, not this organism's own genes.

1. Digalactosyl-diacylglycerol galactohydrolase (rxn15469_c), EC 3.2.1.22
   2,3-Di-O-acyl-1-O-(6-O-alpha-D-galactosyl-beta-D-galactosyl)-D- glycerol + H2O ⇌ MGDG + alpha-D-Galactose  (cytosol)
   Genes: bvs:BARVI_10620

2. Phosphatidylglycerol:Membrane-Derived-Oligosaccharide-D-Glucose Glycerophosphotransferase (rxn06850_c), EC 2.7.8.20
   Diglucosyl-diacylglycerol + Phosphatidylglycerol ⇌ Glycerophosphoglycoglycerolipid + 1,2-Diacyl-sn-glycerol  (cytosol)
   Genes: pro:HMPREF0669_00904

3. UDPglucose:1,2-diacylglycerol 3-D-glucosyltransferase (rxn06219_c), EC 2.4.1.157, 2.4.1.336
   1,2-Diacyl-sn-glycerol + UDP-glucose ⇌ Glcbeta1->3acyl2Gro + UDP  (cytosol)
   Genes: pmm:PMM1659 or mpz:Marpi_0366

4. ATP:1,2-diacylglycerol 3-phosphotransferase (rxn06139_c), EC 2.7.1.107
   ATP + 1,2-Diacyl-sn-glycerol ⇌ 1,2-diacyl-sn-glycerol 3-phosphate + ADP + H+  (cytosol)
   Genes: poc:NCTC13071_01867 or bcel:BcellWH2_04290

5. ATP:glycerol 3-phosphotransferase (rxn00615_c), EC 2.7.1.30
   ATP + Glycerol ⇌ ADP + H+ + Glycerol-3-phosphate  (cytosol)